De Novo Triacylglycerol Biosynthesis TG(20:2(11Z,14Z)/20:2(11Z,14Z)/20:4(8Z,11Z,14Z,17Z)) (SMP0091749, PW092770)

Organism: Rattus norvegicus
Category: Metabolite Pathway / Metabolic

Summary
A triglyceride (TG, triacylglycerol, TAG, or triacylglyceride) is an ester derived from glycerol and three fatty acids. Triglycerides are the main constituents of body fat in humans and other animals, as well as vegetable fat. They are also present in the blood to enable the bidirectional transference of adipose fat and blood glucose from the liver, and are a major component of human skin oils (Wikipedia). De novo biosynthesis of triglycerides is also known as the phosphatidic acid pathway, and it is mainly associated with the liver and adipose tissue. All membrane-localized enzymes are coloured dark green in the image. First, dihydroxyacetone phosphate (or glycerone phosphate) from glycolysis is used by the cytosolic enzyme glycerol-3-phosphate dehydrogenase [NAD(+)] to synthesize sn-glycerol 3-phosphate. Second, the mitochondrial outer membrane enzyme glycerol-3-phosphate acyltransferase esterifies an acyl-group to the sn-1 position of sn-glycerol 3-phosphate to form 1-acyl-sn-glycerol 3-phosphate (lysophosphatidic acid or LPA). The next three steps are localized to the endoplasmic reticulum membrane. The enzyme 1-acyl-sn-glycerol-3-phosphate acyltransferase converts LPA into phosphatidic acid (1,2-diacyl-sn-glycerol 3-phosphate) by esterifying an acyl-group to the sn-2 position of the glycerol backbone. Next, magnesium-dependent phosphatidate phosphatase catalyzes the conversion of phosphatidic acid into diacylglycerol. Last, the enzyme diacylglycerol O-acyltransferase synthesizes triacylglycerol from diacylglycerol and a fatty acyl-CoA.

Steps
1. NADH + Dihydroxyacetone phosphate + Hydrogen Ion => NAD + Glycerol 3-phosphate; enzyme: Glycerol-3-phosphate dehydrogenase [NAD(+)], cytoplasmic (Gpd1l)
2. Eicosadienoyl-CoA + Glycerol 3-phosphate => Coenzyme A + LPA(20:2(11Z,14Z)/0:0); enzyme: Glycerol-3-phosphate acyltransferase 2, mitochondrial (Gpat2)
3. Transport: LPA(20:2(11Z,14Z)/0:0) [Mitochondrial Outer Membrane] => LPA(20:2(11Z,14Z)/0:0) [Endoplasmic Reticulum Membrane]
4. Eicosadienoyl-CoA + LPA(20:2(11Z,14Z)/0:0) => Coenzyme A + PA(20:2(11Z,14Z)/20:2(11Z,14Z)); enzyme: 1-acylglycerol-3-phosphate O-acyltransferase 1
5. Water + PA(20:2(11Z,14Z)/20:2(11Z,14Z)) => DG(20:2(11Z,14Z)/20:2(11Z,14Z)/0:0) + Phosphate; enzyme: Lipin 2
6. DG(20:2(11Z,14Z)/20:2(11Z,14Z)/0:0) + Eicosatetraenoyl-CoA => Coenzyme A + TG(20:2(11Z,14Z)/20:2(11Z,14Z)/20:4(8Z,11Z,14Z,17Z)); enzyme: Diacylglycerol O-acyltransferase (Dgat1)

Linked pathways
Glycolysis via Dihydroxyacetone phosphate

Proteins
Glycerol-3-phosphate dehydrogenase [NAD(+)] (Gpd1l, D3ZAP9); Glycerol-3-phosphate acyltransferase 2, mitochondrial (Gpat2, D3ZI76); 1-acylglycerol-3-phosphate O-acyltransferase 1; Lipin 2; Diacylglycerol O-acyltransferase 1 (Dgat1, Q9ERM3)

Metabolites
Coenzyme A; DG(20:2(11Z,14Z)/20:2(11Z,14Z)/0:0); Dihydroxyacetone phosphate; Eicosadienoyl-CoA; Eicosatetraenoyl-CoA; Glycerol 3-phosphate; Hydrogen Ion; LPA(20:2(11Z,14Z)/0:0); NAD; NADH; PA(20:2(11Z,14Z)/20:2(11Z,14Z)); Phosphate; TG(20:2(11Z,14Z)/20:2(11Z,14Z)/20:4(8Z,11Z,14Z,17Z)); Water

References
PMID 15057822, PMID 22673903